One subsystem of KBase model GCF_001518815.1, a genome-scale metabolic model of Pseudomonas oryzihabitans: 25 reactions and 41 genes.
The model file names no subsystems; reactions are grouped by the subsystem or pathway that their identifiers have in BiGG, VMH, KEGG or MetaCyc, so a group may be only a fragment of its pathway.

1. ATP:L-aspartate 4-phosphotransferase, EC 2.7.2.4
   ATP + L-Aspartate <=> ADP + 4-Phospho-L-aspartate  (cytosol)
   Genes: APT59_RS07560
   KEGG R00480

2. L-Aspartate-4-semialdehyde:NADP+ oxidoreductase (phosphorylating), EC 1.2.1.11
   NADPH + H+ + 4-Phospho-L-aspartate => NADP + Phosphate + L-Aspartate4-semialdehyde  (cytosol)
   Genes: APT59_RS12720
   KEGG R02291

3. L-Homoserine:NAD+ oxidoreductase, EC 1.1.1.3
   NAD + L-Homoserine <=> NADH + H+ + L-Aspartate4-semialdehyde  (cytosol)
   Genes: APT59_RS17620 and APT59_RS20310
   KEGG R01773

4. L-Homoserine:NADP+ oxidoreductase, EC 1.1.1.3
   NADP + L-Homoserine <=> NADPH + H+ + L-Aspartate4-semialdehyde  (cytosol)
   Genes: APT59_RS17620 and APT59_RS20310
   KEGG R01775

5. ATP:(R)-glycerate 3-phosphotransferase, EC 2.7.1.31
   ATP + Glycerate <=> ADP + H+ + 3-Phosphoglycerate  (cytosol)
   Genes: APT59_RS10520
   KEGG R01514

6. 3-Phospho-D-glycerate:NAD+ 2-oxidoreductase, EC 1.1.1.95
   NAD + 3-Phosphoglycerate <=> NADH + H+ + 3-Phosphonooxypyruvate  (cytosol)
   Genes: APT59_RS16125 and APT59_RS07185 and APT59_RS13640 and APT59_RS07790 and APT59_RS10590 and APT59_RS07100 and APT59_RS19105 and APT59_RS09080
   KEGG R01513

7. 3-Phosphoserine:2-oxoglutarate aminotransferase, EC 2.6.1.52
   2-Oxoglutarate + phosphoserine <=> L-Glutamate + 3-Phosphonooxypyruvate  (cytosol)
   Genes: APT59_RS15220
   KEGG R04173

8. Sarcosine:oxygen oxidoreductase (demethylating), EC 1.5.3.1
   H2O + O2 + Sarcosine => H2O2 + Glycine + Formaldehyde  (cytosol)
   Genes: APT59_RS21550 and APT59_RS21560
   KEGG R00610

9. 5,10-Methylenetetrahydrofolate:glycine hydroxymethyltransferase, EC 2.1.2.1
   H2O + Glycine + 5-10-Methylenetetrahydrofolate <=> L-Serine + Tetrahydrofolate  (cytosol)
   Genes: APT59_RS21565 and APT59_RS03565
   KEGG R00945

10. L-serine ammonia-lyase, EC 4.2.1.13, 4.3.1.17, 4.3.1.19
   L-Serine => NH3 + Pyruvate  (cytosol)
   Genes: APT59_RS19730
   KEGG R00220

11. L-serine hydro-lyase [adding 1-C-(indol-3-yl)glycerol 3-phosphate; L-tryptophan and glyceraldehyde-3-phosphate-forming], EC 4.2.1.20
   L-Serine + Indoleglycerol phosphate => H2O + L-Tryptophan + Glyceraldehyde3-phosphate  (cytosol)
   Genes: APT59_RS00335 and APT59_RS00340
   KEGG R02722

12. S-aminomethyldihydrolipoylprotein:(6S)-tetrahydrofolate aminomethyltransferase (ammonia-forming), EC 2.1.2.10
   Tetrahydrofolate + S-Aminomethyldihydrolipoylprotein => NH3 + 5-10-Methylenetetrahydrofolate + Dihydrolipolprotein  (cytosol)
   Genes: APT59_RS00945 and APT59_RS20255 and APT59_RS00935
   KEGG R04125

13. dihydrolipoylprotein:NAD+ oxidoreductase, EC 1.8.1.4
   NAD + Dihydrolipolprotein <=> NADH + H+ + Lipoylprotein  (cytosol)
   Genes: APT59_RS18460 or (APT59_RS00940 and APT59_RS20255 and APT59_RS00935) or (APT59_RS20255 and APT59_RS00935)
   KEGG R03815

14. glycine:lipoylprotein oxidoreductase (decarboxylating and acceptor-aminomethylating), EC 1.4.4.2
   Glycine + H+ + Lipoylprotein => CO2 + S-Aminomethyldihydrolipoylprotein  (cytosol)
   Genes: APT59_RS00940
   KEGG R03425

15. glycine:oxygen oxidoreductase (deaminating), EC 1.4.3.19, 1.4.3.2, 1.4.3.3
   H2O + O2 + Glycine => NH3 + H2O2 + Glyoxalate  (cytosol)
   Genes: APT59_RS17900
   KEGG R00366

16. L-threonine acetaldehyde-lyase (glycine-forming), EC 4.1.2.5
   L-Threonine <=> Glycine + Acetaldehyde  (cytosol)
   Genes: APT59_RS07550 and APT59_RS21040
   KEGG R00751

17. D-Glycerate:NADP+ 2-oxidoreductase, EC 1.1.1.79, 1.1.1.81
   NADP + Glycerate <=> NADPH + H+ + Hydroxypyruvate  (cytosol)
   Genes: APT59_RS03840
   KEGG R01392

18. D-Glycerate:NAD+ 2-oxidoreductase, EC 1.1.1.26, 1.1.1.29, 1.1.1.81
   NAD + Glycerate <=> NADH + H+ + Hydroxypyruvate  (cytosol)
   Genes: APT59_RS03840
   KEGG R01388

19. ATP:L-homoserine O-phosphotransferase, EC 2.7.1.39
   ATP + L-Homoserine <=> ADP + H+ + O-Phospho-L-homoserine  (cytosol)
   Genes: APT59_RS00735
   KEGG R01771

20. O-phospho-L-homoserine phosphate-lyase (adding water;L-threonine-forming), EC 4.2.3.1, 4.2.99.2
   H2O + O-Phospho-L-homoserine => Phosphate + L-Threonine  (cytosol)
   Genes: APT59_RS17615
   KEGG R01466

21. L-threonine ammonia-lyase (2-oxobutanoate-forming), EC 4.3.1.19
   L-Threonine => NH3 + 2-Oxobutyrate  (cytosol)
   Genes: APT59_RS19805 and APT59_RS19095
   KEGG R00996

22. O-phospho-L-serine phosphohydrolase, EC 3.1.3.3
   H2O + phosphoserine => Phosphate + L-Serine  (cytosol)
   Genes: APT59_RS00385 or (APT59_RS15060 and APT59_RS01445 and APT59_RS08805 and APT59_RS19705)
   KEGG R00582

23. choline dehydrogenase, EC 1.1.1.1
   NAD + Choline <=> NADH + H+ + Betaine aldehyde  (cytosol)
   Genes: APT59_RS00850
   KEGG R08557

24. p-cumic alcohol:NAD+ oxidoreductase, EC 1.2.1.8
   H2O + NAD + Betaine aldehyde => NADH + 2 H+ + BET  (cytosol)
   Genes: APT59_RS00855
   KEGG R02565

25. p-Cumic alcohol:NADP+ oxidoreductase, EC 1.2.1.8
   H2O + NADP + Betaine aldehyde => NADPH + 2 H+ + BET  (cytosol)
   Genes: APT59_RS00855
   KEGG R02566

Subsystem: Glycine, serine and threonine metabolism